Alternate Carbon and Nitrogen source, Dipeptide Metabolism in an organism or community that the file does not name
Subsystem of pseudomonas_carveme (bnsb-lab-iith/NAViFluX), a genome-scale metabolic model of an organism or community that the file does not name. It holds 19 reactions and 4 genes.
The model file names no subsystems; reactions are grouped by the subsystem or pathway that their identifiers have in BiGG, VMH, KEGG or MetaCyc, so a group may be only a fragment of its pathway.

1. 1 Pyrroline 2 carboxylate cyclation
   5-Amino-2-oxopentanoate ⇌ 1-Pyrroline-2-carboxylate + H2O + H+  (cytosol)
   Genes: none (spontaneous)

2. Aminopeptidase  Ala His
   L alaninylhistidine + H2O → L-Alanine + L-Histidine  (cytosol)
   Genes: NP_251773.1 or NP_252520.1

3. Aminopeptidase  Ala Leu
   L alaninylleucine + H2O → L-Alanine + L-Leucine  (cytosol)
   Genes: NP_251773.1 or NP_252520.1

4. Hydrolysis of Leucylleucine in the small intestine for cellular uptake, EC 3.4.13
   H2O + Leucylleucine ⇌ 2 L-Leucine  (cytosol)
   Genes: NP_251773.1 or NP_252520.1
   MetaNetX MNXR101050

5. Aminopeptidase  Ala Thr
   L alaninylthreonine + H2O → L-Alanine + L-Threonine  (cytosol)
   Genes: NP_251773.1 or NP_252520.1

6. Aminopeptidase  Ala Trp
   L alaninyltryptophan + H2O → L-Alanine + L-Tryptophan  (cytosol)
   Genes: NP_251773.1 or NP_252520.1

7. Aminopeptidase  Gly Gln
   L glycinylglutamine + H2O → L-Glutamine + Glycine  (cytosol)
   Genes: NP_251773.1 or NP_252520.1

8. Aminopeptidase  Gly Glu
   L glycinylglutamate + H2O → L-Glutamate + Glycine  (cytosol)
   Genes: NP_251773.1 or NP_252520.1

9. Aminopeptidase  Gly Met
   L Glycinylmethionine + H2O → Glycine + L-Methionine  (cytosol)
   Genes: NP_251773.1 or NP_252520.1

10. Aminopeptidase  Gly Ser
   L glycinylserine + H2O → Glycine + L-Serine  (cytosol)
   Genes: NP_251773.1 or NP_252520.1

11. Aminopeptidase  His Gly
   H2O + L histidinylglycine → Glycine + L-Histidine  (cytosol)
   Genes: NP_251773.1 or NP_252520.1

12. Aminopeptidase  His His
   H2O + L histidinylhistidine → 2 L-Histidine  (cytosol)
   Genes: NP_251773.1 or NP_252520.1

13. Beta Alaninamide amidohydrolase
   Beta Alaninamide + H2O → Beta-Alanine + Ammonium  (cytosol)
   Genes: NP_250177.1 or NP_252288.1

14. Beta alanine L alanine dipeptidase
   Beta alanylL alanine + H2O → D-Alanine + L-Alanine  (cytosol)
   Genes: NP_250177.1

15. Beta alanine beta alanine dipeptidase
   Beta alanyl beta alanine + H2O → 2 D-Alanine  (cytosol)
   Genes: NP_250177.1

16. Beta alanine L glycine dipeptidase
   Beta alanylL glycine + H2O → D-Alanine + Glycine  (cytosol)
   Genes: NP_250177.1

17. Beta alanine L leucine dipeptidase
   Beta alanylL leucine + H2O → D-Alanine + L-Leucine  (cytosol)
   Genes: NP_250177.1

18. Hydrolysis of glycylycine for uptake
   Glycylglycine + H2O → 2 Glycine  (cytosol)
   Genes: NP_251773.1 or NP_252520.1
   MetaNetX MNXR100345

19. Hydrolysis of glycylphenylalanine, EC 3.4.11.2
   Glycylphenylalanine + H2O → Glycine + L-Phenylalanine  (cytosol)
   Genes: NP_251773.1 or NP_252520.1
   MetaNetX MNXR143145